Organism: Mus musculus
Category: Metabolic
Propagated by homology from PW041122

## Summary
A triglyceride (TG, triacylglycerol, TAG, or triacylglyceride) is an ester derived from glycerol and three fatty acids. Triglycerides are the main constituents of body fat in humans and other animals, as well as vegetable fat. They are also present in the blood to enable the bidirectional transference of adipose fat and blood glucose from the liver, and are a major component of human skin oils. (Wikipedia) De novo biosynthesis of triglycerides is also known as the phosphatidic acid pathway, and it is mainly associated with the liver and adipose tissue. All membrane-localized enzymes are coloured dark green in the image. First, dihydroxyacetone phosphate (or glycerone phosphate) from glycolysis is used by the cytosolic enzyme glycerol-3-phosphate dehydrogenase [NAD(+)] to synthesize sn-glycerol 3-phosphate. Second, the mitochondrial outer membrane enzyme glycerol-3-phosphate acyltransferase esterifies an acyl-group to the sn-1 position of sn-glycerol 3-phosphate to form 1-acyl-sn-glycerol 3-phosphate (lysophosphatidic acid or LPA). The next three steps are localized to the endoplasmic reticulum membrane. The enzyme 1-acyl-sn-glycerol-3-phosphate acyltransferase converts LPA into phosphatidic acid (1,2-diacyl-sn-glycerol 3-phosphate) by esterifying an acyl-group to the sn-2 position of the glycerol backbone. Next, magnesium-dependent phosphatidate phosphatase catalyzes the conversion of phosphatidic acid into diacylglycerol. Last, the enzyme diacylglycerol O-acyltransferase synthesizes triacylglycerol from diacylglycerol and a fatty acyl-CoA.

## Proteins
Glycerol-3-phosphate dehydrogenase [NAD(+)], cytoplasmic (Gpd1, P13707)

## Metabolites
Anteisotridecanoyl-CoA; Coenzyme A; DG(i-20:0/a-13:0/0:0); Dihydroxyacetone phosphate; Glycerol 3-phosphate; Hydrogen Ion; Isoeicosanoyl-CoA; LysoPA(i-20:0/0:0); NAD; NADH; PA(i-20:0/a-13:0); Pentadecanoyl-CoA; Phosphate; TG(i-20:0/a-13:0/15:0); Water

## Reactions among these elements
1. Dihydroxyacetone phosphate + NADH => Glycerol 3-phosphate + NAD; catalysed by Glycerol-3-phosphate dehydrogenase [NAD(+)], cytoplasmic (Gpd1)
2. Isoeicosanoyl-CoA + Glycerol 3-phosphate => Coenzyme A + LysoPA(i-20:0/0:0); catalysed by Glycerol-3-phosphate acyltransferase (Gpam)
3. LysoPA(i-20:0/0:0) + Anteisotridecanoyl-CoA => Coenzyme A + PA(i-20:0/a-13:0); catalysed by 1-Acyl-sn-glycerol-3-phosphate acyltransferase (Agpat2)
4. PA(i-20:0/a-13:0) + Water => DG(i-20:0/a-13:0/0:0) + Phosphate; catalysed by Phosphatidate phosphatase (Lpin1)
5. DG(i-20:0/a-13:0/0:0) + Pentadecanoyl-CoA => TG(i-20:0/a-13:0/15:0) + Coenzyme A; catalysed by Diacylglycerol O-acyltransferase

Pathway: De Novo Triacylglycerol Biosynthesis TG(i-20:0/a-13:0/15:0) (PW149387)